Oxidative Phosphorylation in Paenibacillus barengoltzii G22
Subsystem of EMBL GEMs Paenibacillus barengoltzii G22, a genome-scale metabolic model of Paenibacillus barengoltzii G22. It holds 13 reactions and 24 genes.
The model file names no subsystems; reactions are grouped by the subsystem or pathway that their identifiers have in BiGG, VMH, KEGG or MetaCyc, so a group may be only a fragment of its pathway.

- ATP [cytosol] + H2O [cytosol] + Calcium [extracellular space] => ADP [cytosol] + Calcium [cytosol] + H+ [cytosol] + Phosphate [cytosol]. Calcium transport via ABC system (EC 3.6.3.8), encoded by C812_RS16750.
- Glycerol 3-phosphate + Ubiquinone-8 => Dihydroxyacetone phosphate + Ubiquinol-8 in the cytosol. Glycerol-3-phosphate dehydrogenase (ubiquinone-8), encoded by C812_RS20390.
- 2-Demethylmenaquinone 8 + Glycerol 3-phosphate => 2-Demethylmenaquinol 8 + Dihydroxyacetone phosphate in the cytosol. Glycerol-3-phosphate dehydrogenase (demethylmenaquinone-8) (EC 1.1.99.5), encoded by C812_RS20390.
- L-Lactate + Ubiquinone-8 => Pyruvate + Ubiquinol-8 in the cytosol. L-Lactate dehydrogenase (ubiquinone) (EC 1.1.2.3), encoded by C812_RS03635 and C812_RS03630 and C812_RS03640.
- H+ + NADPH + Ubiquinone-8 => NADP+ + Ubiquinol-8 in the cytosol. NADPH Quinone Reductase (Ubiquinone-8), encoded by C812_RS18460.
- NAD+ + NADPH => NADH + NADP+ in the cytosol. NAD transhydrogenase (EC 1.6.1.3), encoded by C812_RS15330.
- 2 H+ [cytosol] + Nitrate [cytosol] + Ubiquinol-8 [cytosol] => H2O [cytosol] + Nitrite [cytosol] + Ubiquinone-8 [cytosol] + 2 H+ [extracellular space]. Nitrate reductase (Ubiquinol-8), encoded by narJ and narI and narH and C812_RS08135.
- 5 H+ + 3 NADH + Nitrite => 2 H2O + 3 NAD+ + Ammonium in the cytosol. Nitrite Reductase (NADH) (EC 1.7.1.4), encoded by nirB and WP_036626134.1.
- H+ + NADPH + Ubiquinone => NADP+ + Ubiquinol in the cytosol. QRr, encoded by C812_RS11840.
- H+ + NADPH + Oxidized thioredoxin => NADP+ + Reduced thioredoxin in the cytosol. Thioredoxin reductase (NADPH) (EC 1.8.1.9), encoded by C812_RS01695 or C812_RS05390 or C812_RS06955 or C812_RS08650 or C812_RS08920 or ahpF or trxB or WP_084770769.1 or (trxA and trxB) or (C812_RS07770 and trxB).
- Glycerol 3-phosphate + Menaquinone 8 => Dihydroxyacetone phosphate + Menaquinol 8 in the cytosol. Glycerol-3-phosphate dehydrogenase (menaquinone-8), encoded by C812_RS20390.
- 2 H+ [cytosol] + Menaquinol 8 [cytosol] + Nitrate [cytosol] => H2O [cytosol] + Menaquinone 8 [cytosol] + Nitrite [cytosol] + 2 H+ [extracellular space]. Nitrate reductase (Menaquinol-8), encoded by narJ and narI and narH and C812_RS08135.
- L-Lactate + Menaquinone 8 => Menaquinol 8 + Pyruvate in the cytosol. L-Lactate dehydrogenase (menaquinone) (EC 1.1.2.3), encoded by C812_RS03635 and C812_RS03630 and C812_RS03640.